Pathway: Biosynthesis of nucleotide sugars - Arthrobacter sp. YC-RL1
KEGG pathway ary01250
Organism: Arthrobacter sp. YC-RL1 (Prokaryotes > Bacteria > Actinomycetota > Arthrobacter)
Derived from the reference map by orthology, which does not show that the pathway is active here.
Class: Pathway map

## UDP-MurNAc biosynthesis, Fru-6P => UDP-MurNAc (module M00995, complete in this genome)
1. D-Fructose 6-phosphate => D-Glucosamine 6-phosphate. L-Glutamine + D-Fructose 6-phosphate <=> L-Glutamate + D-Glucosamine 6-phosphate (R00768, EC 2.6.1.16). Catalysed by glutamine---fructose-6-phosphate transaminase (isomerizing): ATC04_06320.
2. D-Glucosamine 6-phosphate => alpha-D-Glucosamine 1-phosphate. alpha-D-Glucosamine 1-phosphate <=> D-Glucosamine 6-phosphate (R02060, EC 5.4.2.10). Catalysed by phosphoglucosamine mutase: ATC04_06280.
3. alpha-D-Glucosamine 1-phosphate => N-Acetyl-alpha-D-glucosamine 1-phosphate. Acetyl-CoA + alpha-D-Glucosamine 1-phosphate <=> CoA + N-Acetyl-alpha-D-glucosamine 1-phosphate (R05332, EC 2.3.1.157). Catalysed by bifunctional UDP-N-acetylglucosamine pyrophosphorylase / glucosamine-1-phosphate N-acetyltransferase: glmU (ATC04_14045).
4. N-Acetyl-alpha-D-glucosamine 1-phosphate => UDP-N-acetyl-alpha-D-glucosamine. UTP + N-Acetyl-alpha-D-glucosamine 1-phosphate <=> Diphosphate + UDP-N-acetyl-alpha-D-glucosamine (R00416, EC 2.7.7.23). Catalysed by bifunctional UDP-N-acetylglucosamine pyrophosphorylase / glucosamine-1-phosphate N-acetyltransferase: glmU.
5. UDP-N-acetyl-alpha-D-glucosamine => UDP-N-acetyl-3-(1-carboxyvinyl)-D-glucosamine. Phosphoenolpyruvate + UDP-N-acetyl-alpha-D-glucosamine <=> UDP-N-acetyl-3-(1-carboxyvinyl)-D-glucosamine + Orthophosphate (R00660, EC 2.5.1.7). Catalysed by UDP-N-acetylglucosamine 1-carboxyvinyltransferase: ATC04_10675.
6. UDP-N-acetyl-3-(1-carboxyvinyl)-D-glucosamine => UDP-N-acetylmuramate. UDP-N-acetylmuramate + NAD+ <=> UDP-N-acetyl-3-(1-carboxyvinyl)-D-glucosamine + NADH + H+ (R03191, EC 1.3.1.98). Catalysed by UDP-N-acetylmuramate dehydrogenase: ATC04_05915. Alternatively: UDP-N-acetylmuramate + NADP+ <=> UDP-N-acetyl-3-(1-carboxyvinyl)-D-glucosamine + NADPH + H+ (R03192, EC 1.3.1.98). Catalysed by UDP-N-acetylmuramate dehydrogenase: ATC04_05915.

## UDP-Glc biosynthesis, Glc => UDP-Glc (module M00549, complete in this genome)
1. alpha-D-Glucose => alpha-D-Glucose 6-phosphate. ATP + alpha-D-Glucose <=> ADP + alpha-D-Glucose 6-phosphate (R01786, EC 2.7.1.2). Catalysed by glucokinase: ATC04_01145, ATC04_01620, ATC04_13605. Alternatively: Polyphosphate + alpha-D-Glucose <=> Polyphosphate + alpha-D-Glucose 6-phosphate (R02189, EC 2.7.1.63). Catalysed by polyphosphate glucokinase: ATC04_04065.
2. alpha-D-Glucose 6-phosphate => D-Glucose 1-phosphate. D-Glucose 1-phosphate <=> alpha-D-Glucose 6-phosphate (R00959, EC 5.4.2.2). Catalysed by phosphoglucomutase: ATC04_00355.
3. D-Glucose 1-phosphate => UDP-glucose. UTP + D-Glucose 1-phosphate <=> Diphosphate + UDP-glucose (R00289, EC 2.7.7.9). Catalysed by UTP--glucose-1-phosphate uridylyltransferase: ATC04_10615.

## dTDP-L-Rha biosynthesis, Glc-1P => dTDP-L-Rha (module M00793, complete in this genome)
1. D-Glucose 1-phosphate => dTDP-glucose. dTTP + D-Glucose 1-phosphate <=> Diphosphate + dTDP-glucose (R02328, EC 2.7.7.24). Catalysed by glucose-1-phosphate thymidylyltransferase: ATC04_11015.
2. dTDP-glucose => dTDP-4-oxo-6-deoxy-D-glucose. dTDP-glucose <=> dTDP-4-oxo-6-deoxy-D-glucose + H2O (R06513, EC 4.2.1.46). Catalysed by dTDP-glucose 4,6-dehydratase: ATC04_11010.
3. dTDP-4-oxo-6-deoxy-D-glucose <=> dTDP-4-dehydro-beta-L-rhamnose (R06514, EC 5.1.3.13). Catalysed by dTDP-4-dehydrorhamnose 3,5-epimerase/reductase: ATC04_11005.
4. dTDP-4-dehydro-beta-L-rhamnose => dTDP-L-rhamnose. dTDP-L-rhamnose + NADP+ <=> dTDP-4-dehydro-beta-L-rhamnose + NADPH + H+ (R02777, EC 1.1.1.133). Catalysed by dTDP-4-dehydrorhamnose 3,5-epimerase/reductase: ATC04_11005.

## GDP-Man biosynthesis, Fru-6P => GDP-Man (module M01000, complete in this genome)
1. D-Fructose 6-phosphate <=> D-Mannose 6-phosphate. D-Mannose 6-phosphate <=> D-Fructose 6-phosphate (R00772, EC 5.3.1.8). Catalysed by mannose-6-phosphate isomerase: ATC04_14230.
2. D-Mannose 6-phosphate <=> D-Mannose 1-phosphate (R01818, EC 5.4.2.8). Catalysed by phosphomannomutase: ATC04_13970, manB (ATC04_15730).
3. D-Mannose 1-phosphate => GDP-mannose. GTP + D-Mannose 1-phosphate <=> Diphosphate + GDP-mannose (R00885, EC 2.7.7.13). Catalysed by mannose-1-phosphate guanylyltransferase: ATC04_14465.

## UDP-Gal biosynthesis, Gal => UDP-Gal (module M00554, complete in this genome)
1. alpha-D-Galactose => alpha-D-Galactose 1-phosphate. ATP + alpha-D-Galactose <=> ADP + alpha-D-Galactose 1-phosphate (R01092, EC 2.7.1.6). Catalysed by galactokinase: ATC04_01070.
2. alpha-D-Galactose 1-phosphate => UDP-alpha-D-galactose. UDP-glucose + alpha-D-Galactose 1-phosphate <=> D-Glucose 1-phosphate + UDP-alpha-D-galactose (R00955, EC 2.7.7.12). Catalysed by UDPglucose--hexose-1-phosphate uridylyltransferase: ATC04_01065.

## Further reactions
N-Acetyl-D-mannosamine 6-phosphate => N-Acetylneuraminate 9-phosphate. N-Acetylneuraminate 9-phosphate + Orthophosphate <=> N-Acetyl-D-mannosamine 6-phosphate + Phosphoenolpyruvate + H2O (R04435, EC 2.5.1.56). Catalysed by N-acetylneuraminate synthase: ATC04_00745.
N-Acetyl-D-mannosamine => N-Acetylneuraminate. N-Acetylneuraminate + Orthophosphate <=> N-Acetyl-D-mannosamine + Phosphoenolpyruvate + H2O (R01804, EC 2.5.1.56). Catalysed by N-acetylneuraminate synthase: ATC04_00745.
UDP-glucose => UDP-glucuronate. UDP-glucose + H2O + 2 NAD+ <=> UDP-glucuronate + 2 NADH + 2 H+ (R00286, EC 1.1.1.22). Catalysed by UDPglucose 6-dehydrogenase: ATC04_06285.
UDP-glucose <=> UDP-alpha-D-galactose (R00291, EC 5.1.3.2). Catalysed by UDP-glucose 4-epimerase: ATC04_01075, ATC04_10740.
alpha-D-Glucose 6-phosphate <=> D-Fructose 6-phosphate (R13199, EC 5.3.1.9). Catalysed by glucose-6-phosphate isomerase: ATC04_08250.
D-Fructose => D-Fructose 6-phosphate. ATP + D-Fructose <=> ADP + D-Fructose 6-phosphate (R00760, EC 2.7.1.4). Catalysed by fructokinase: ATC04_00460, ATC04_03965.

## Modules complete in this genome
UDP-Glc biosynthesis, Glc => UDP-Glc (M00549)
UDP-Gal biosynthesis, Gal => UDP-Gal (M00554)
dTDP-L-Rha biosynthesis, Glc-1P => dTDP-L-Rha (M00793)
UDP-GlcNAc biosynthesis, prokaryotes, Fru-6P => UDP-GlcNAc (M00909)
UDP-MurNAc biosynthesis, Fru-6P => UDP-MurNAc (M00995)
GDP-Man biosynthesis, Fru-6P => GDP-Man (M01000)
